AAA028N15Balanced (celawson87/reverseEcology): dTDP-rhamnose synthesis|Rhamnose containing glycans|linker unit-arabinogalactan synthesis
Organism: an organism or community that the file does not name
4 reactions and 4 genes.

reaction | equation | compartment | EC | gene rule | PMID
dTTP:alpha-D-glucose-1-phosphate thymidylyltransferase | TTP + Glucose-1-phosphate <-> dTDPglucose + PPi | cytoplasm | 2.7.7.24, 2.7.7.33 | kb|g.236167.CDS.369 | -
dTDPglucose 4,6-hydro-lyase | dTDPglucose -> H2O + dTDP-4-oxo-6-deoxy-D-glucose | cytoplasm | 4.2.1.46 | kb|g.236167.CDS.370 | -
dTDP-4-dehydro-6-deoxy-D-glucose 3,5-epimerase | dTDP-4-oxo-6-deoxy-D-glucose <-> dTDP-4-oxo-L-rhamnose | cytoplasm | 5.1.3.13 | kb|g.236167.CDS.389 | -
dTDP-6-deoxy-L-mannose:NADP+ 4-oxidoreductase | NADP + dTDP-rhamnose <-> H+ + NADPH + dTDP-4-oxo-L-rhamnose | cytoplasm | 1.1.1.133 | kb|g.236167.CDS.371 | -

Genes: kb|g.236167.CDS.369, kb|g.236167.CDS.370, kb|g.236167.CDS.389, kb|g.236167.CDS.371